Pyruvate metabolism in Neisseria lactamica
Subsystem of 486.36 (emmamglass/Bacterial_Pathogens_GENRE_Database), a genome-scale metabolic model of Neisseria lactamica. It holds 11 reactions and 13 genes.
The model file names no subsystems; reactions are grouped by the subsystem or pathway that their identifiers have in BiGG, VMH, KEGG or MetaCyc, so a group may be only a fragment of its pathway.
Gene identifiers with a prefix, such as nla:NLA_19390, appear to be sequence matches in KEGG and can belong to other species.

reaction | equation | compartment | EC | gene rule | PMID
Glyoxalase Ii | (R)-S-Lactoylglutathione + H2O <=> GSH + D-Lactate + H+ | cytosol | 3.1.2.6 | nla:NLA_19390 or nme:NMB2049 | -
(R)-S-Lactoylglutathione methylglyoxal-lyase (isomerizing) | (R)-S-Lactoylglutathione <=> 2-Oxopropanal + GSH | cytosol | 4.4.1.5 | nla:NLA_4010 | -
Aldehyde Dehydrogenase | H2O + NAD + 2-Oxopropanal <=> NADH + Pyruvate + 2 H+ | cytosol | 1.2.1.22, 1.2.1.23, 1.2.1.3 | nmz:NMBNZ0533_0356 | -
D-Lactate Dehydrogenase | NAD + D-Lactate <=> NADH + Pyruvate + H+ | cytosol | 1.1.1.28 | nla:NLA_12360 or nla:NLA_5960 | -
ATP:pyruvate, water phosphotransferase | H2O + ATP + Pyruvate => Phosphate + AMP + Phosphoenolpyruvate + 3 H+ | cytosol | 2.7.9.2 | nla:NLA_16160 | -
NTP:pyruvate O2-phosphotransferase | NTP + Pyruvate <=> NDP + Phosphoenolpyruvate + H+ | cytosol | 2.7.1.40 | nmw:NMAA_1882 | -
Phosphoenolpyruvate Carboxylase | H2O + CO2 + Phosphoenolpyruvate <=> Phosphate + Oxaloacetate + H+ | cytosol | 4.1.1.31 | nla:NLA_2620 | -
(S)-Malate:(acceptor) oxidoreductase | FAD + L-Malate <=> FADH2 + Oxaloacetate | cytosol | 1.1.5.4 | nla:NLA_2270 or acti:UA75_05545 | -
Malate Dehydrogenase (Oxaloacetate Decarboxylating) (Nadp+) | NADP + L-Malate <=> NADPH + CO2 + Pyruvate | cytosol | 1.1.1.40 | nla:NLA_15710 | -
L-Lactate Dehydrogenase (Ferricytochrome) | 2 Cytochrome c3+ + L-Lactate <=> Pyruvate + 2 H+ + 2 Cytochrome c2+ | cytosol | 1.1.2.3 | nla:NLA_12230 | -
(S)-lactaldehyde:NAD+ oxidoreductase | L-Lactaldehyde + H2O + NAD <=> L-Lactate + NADH + 2 H+ | cytosol | 1.2.1.-, 1.2.1.21, 1.2.1.22 | nmz:NMBNZ0533_0356 | -

Genes: nla:NLA_19390, nme:NMB2049, nla:NLA_2270, acti:UA75_05545, nla:NLA_4010, nla:NLA_12360, nla:NLA_5960, nla:NLA_16160, nla:NLA_15710, nmw:NMAA_1882, nmz:NMBNZ0533_0356, nla:NLA_12230, nla:NLA_2620